One subsystem of EintestinalisATCC50506 (maureencarey/paradigm), a genome-scale metabolic model of an organism or community that the file does not name: 3 reactions and 1 gene.
The model file names no subsystems; reactions are grouped by the subsystem or pathway that their identifiers have in BiGG, VMH, KEGG or MetaCyc, so a group may be only a fragment of its pathway.

- ATP + Coniferonic acid (18:4(5Z,9Z,12Z,15Z)) + CoA => AMP + Coniferonyl-coa + H+ + Diphosphate in the cytosol. Coniferonic acid:CoA ligase (AMP-forming), encoded by Eint_100850-t26_1-p1. MetaNetX MNXR96442.
- ATP + CoA + Tetradecenoate (n-C14:1) => AMP + Diphosphate + Tetradecenoyl-CoA (n-C14:1CoA) in the cytosol. Fatty acid  CoA ligase  tetradecenoate (EC 6.2.1.3), encoded by Eint_100850-t26_1-p1. MetaNetX MNXR99148.
- ATP + CoA + Pinolenic acid (18:3(5Z,9Z,12Z)) => AMP + Pinolenyl-coa + Diphosphate in the cytosol. Pinolenic acid:CoA ligase (AMP-forming), encoded by Eint_100850-t26_1-p1. MetaNetX MNXR102318.

Subsystem: Fatty Acid Metabolism